BL7 (wtscott31/megasphaera-mjr8396c-gem): L-proline biosynthesis I
Organism: an organism or community that the file does not name
9 reactions and 3 genes.

1. ATP:L-glutamate 5-phosphotransferase (rxn00179_c0), EC 2.7.2.11
   ATP + L-Glutamate <=> ADP + L-Glutamyl 5-phosphate  (cytosol)
   Genes: APHX01000008_1_7

2. L-glutamate-5-semialdehyde:NADP+ 5-oxidoreductase (phosphorylating) (rxn02373_c0), EC 1.2.1.41
   H+ + NADPH + L-Glutamyl 5-phosphate => Phosphate + NADP + L-Glutamate5-semialdehyde  (cytosol)
   Genes: APHX01000008_1_6

3. L-glutamate 5-semialdehyde dehydratase (spontaneous) (rxn02374_c0)
   L-Glutamate5-semialdehyde => H2O + H+ + 1-Pyrroline-5-carboxylate  (cytosol)

4. L-Proline:NAD+ 5-oxidoreductase (rxn00929_c0), EC 1.5.1.2
   2 H+ + NADH + 1-Pyrroline-5-carboxylate => NAD + L-Proline  (cytosol)
   Genes: APHX01000064_1_4

5. proline oxidase (rxn13741_c0), EC 1.5.1.2
   L-Proline + Ubiquinone-8 => H+ + 1-Pyrroline-5-carboxylate + Ubiquinol-8  (cytosol)
   Genes: APHX01000064_1_4

6. L-Proline:NADP+ 5-oxidoreductase (rxn00931_c0), EC 1.5.1.2
   2 H+ + NADPH + 1-Pyrroline-5-carboxylate => NADP + L-Proline  (cytosol)
   Genes: APHX01000064_1_4

7. trans-4-Hydroxy-L-proline:NAD+ 5-oxidoreductase (rxn02356_c0), EC 1.5.1.2
   NAD + trans-4-Hydroxy-L-proline => 2 H+ + NADH + 3-Hydroxy-L-1-pyrroline-5-carboxylate  (cytosol)
   Genes: APHX01000064_1_4

8. trans-4-Hydroxy-L-proline:NADP+ 5-oxidoreductase (rxn02358_c0), EC 1.5.1.2
   NADP + trans-4-Hydroxy-L-proline => 2 H+ + NADPH + 3-Hydroxy-L-1-pyrroline-5-carboxylate  (cytosol)
   Genes: APHX01000064_1_4

9. (S)-4-Amino-5-oxopentanoate:NADP+ 5-oxidoreductase (rxn02990_c0), EC 1.2.1.41
   NADPH + L-Glutamyl 1-phosphate => Phosphate + NADP + L-Glutamate1-semialdehyde  (cytosol)
   Genes: APHX01000008_1_6

Genes: APHX01000008_1_7, APHX01000064_1_4, APHX01000008_1_6